A KEGG organism pathway
Organism: Elioraea tepida (Prokaryotes > Bacteria > Alphaproteobacteria > Elioraea)
Derived from the reference map by orthology, which does not show that the pathway is active here.

Reaction sequence 1
(1) Pyruvate => (S)-2-Acetolactate. (S)-2-Acetolactate + CO2 <=> 2 Pyruvate (R00226, EC 2.2.1.6). Catalysed by acetolactate synthase I/II/III large subunit: KO353_01115, KO353_09605, KO353_13865, KO353_14460; acetolactate synthase I/III small subunit: ilvN (KO353_13870).
(2) (S)-2-Acetolactate <=> 3-Hydroxy-3-methyl-2-oxobutanoic acid (R05071, EC 1.1.1.86). Catalysed by ketol-acid reductoisomerase: ilvC (KO353_13875).
(3) 3-Hydroxy-3-methyl-2-oxobutanoic acid => (R)-2,3-Dihydroxy-3-methylbutanoate. (R)-2,3-Dihydroxy-3-methylbutanoate + NADP+ <=> 3-Hydroxy-3-methyl-2-oxobutanoic acid + NADPH + H+ (R04440, EC 1.1.1.86). Catalysed by ketol-acid reductoisomerase: ilvC.
Alternative to steps 2-3: (S)-2-Acetolactate => (R)-2,3-Dihydroxy-3-methylbutanoate. (R)-2,3-Dihydroxy-3-methylbutanoate + NADP+ <=> (S)-2-Acetolactate + NADPH + H+ (R04439, EC 1.1.1.86). Catalysed by ketol-acid reductoisomerase: ilvC.
(4) (R)-2,3-Dihydroxy-3-methylbutanoate => 3-Methyl-2-oxobutanoic acid. (R)-2,3-Dihydroxy-3-methylbutanoate <=> 3-Methyl-2-oxobutanoic acid + H2O (R04441, EC 4.2.1.9). Catalysed by dihydroxy-acid dehydratase: ilvD (KO353_01205).
(5) 3-Methyl-2-oxobutanoic acid <=> L-Valine. L-Valine + 2-Oxoglutarate <=> 3-Methyl-2-oxobutanoic acid + L-Glutamate (R01214, EC 2.6.1.42). Catalysed by branched-chain amino acid aminotransferase: KO353_06560.
(6) New starting compound: 2-Oxobutanoate => (S)-2-Aceto-2-hydroxybutanoate. Pyruvate + 2-Oxobutanoate <=> (S)-2-Aceto-2-hydroxybutanoate + CO2 (R08648, EC 2.2.1.6). Catalysed by acetolactate synthase I/II/III large subunit: KO353_01115, KO353_09605, KO353_13865, KO353_14460; acetolactate synthase I/III small subunit: ilvN.
(7) (S)-2-Aceto-2-hydroxybutanoate <=> (R)-3-Hydroxy-3-methyl-2-oxopentanoate (R05069, EC 1.1.1.86). Catalysed by ketol-acid reductoisomerase: ilvC.
(8) (R)-3-Hydroxy-3-methyl-2-oxopentanoate => (R)-2,3-Dihydroxy-3-methylpentanoate. (R)-2,3-Dihydroxy-3-methylpentanoate + NADP+ <=> (R)-3-Hydroxy-3-methyl-2-oxopentanoate + NADPH + H+ (R05068, EC 1.1.1.86). Catalysed by ketol-acid reductoisomerase: ilvC.
(9) (R)-2,3-Dihydroxy-3-methylpentanoate => (S)-3-Methyl-2-oxopentanoic acid. (R)-2,3-Dihydroxy-3-methylpentanoate <=> (S)-3-Methyl-2-oxopentanoic acid + H2O (R05070, EC 4.2.1.9). Catalysed by dihydroxy-acid dehydratase: ilvD.
(10) (S)-3-Methyl-2-oxopentanoic acid <=> L-Isoleucine. L-Isoleucine + 2-Oxoglutarate <=> (S)-3-Methyl-2-oxopentanoic acid + L-Glutamate (R02199, EC 2.6.1.42). Catalysed by branched-chain amino acid aminotransferase: KO353_06560.

Reaction sequence 2
(1) L-Glutamate => N-Acetyl-L-glutamate. Acetyl-CoA + L-Glutamate <=> CoA + N-Acetyl-L-glutamate (R00259, EC 2.3.1.1). Catalysed by glutamate N-acetyltransferase / amino-acid N-acetyltransferase: argJ (KO353_03925).
(2) N-Acetyl-L-glutamate => N-Acetyl-L-glutamate 5-phosphate. ATP + N-Acetyl-L-glutamate <=> ADP + N-Acetyl-L-glutamate 5-phosphate (R02649, EC 2.7.2.8). Catalysed by acetylglutamate kinase: argB (KO353_14135).
(3) N-Acetyl-L-glutamate 5-phosphate => N-Acetyl-L-glutamate 5-semialdehyde. N-Acetyl-L-glutamate 5-semialdehyde + Orthophosphate + NADP+ <=> N-Acetyl-L-glutamate 5-phosphate + NADPH + H+ (R03443, EC 1.2.1.38). Catalysed by N-acetyl-gamma-glutamyl-phosphate reductase: argC (KO353_02900).
(4) N-Acetyl-L-glutamate 5-semialdehyde => N-Acetylornithine. N-Acetylornithine + 2-Oxoglutarate <=> N-Acetyl-L-glutamate 5-semialdehyde + L-Glutamate (R02283, EC 2.6.1.11). Catalysed by acetylornithine/N-succinyldiaminopimelate aminotransferase: KO353_08725.
(5) N-Acetylornithine => L-Ornithine. N-Acetylornithine + H2O <=> Acetate + L-Ornithine (R00669, EC 3.5.1.16). Catalysed by acetylornithine deacetylase: KO353_00880, KO353_06100. Alternatively: N-Acetylornithine + L-Glutamate <=> L-Ornithine + N-Acetyl-L-glutamate (R02282, EC 2.3.1.35). Catalysed by glutamate N-acetyltransferase / amino-acid N-acetyltransferase: argJ.

Reaction sequence 3
(1) 3-Methyl-2-oxobutanoic acid + Acetyl-CoA => alpha-Isopropylmalate. alpha-Isopropylmalate + CoA <=> Acetyl-CoA + 3-Methyl-2-oxobutanoic acid + H2O (R01213, EC 2.3.3.13). Catalysed by 2-isopropylmalate synthase: cimA (KO353_12460), KO353_13895.
(2) alpha-Isopropylmalate => (2R,3S)-3-Isopropylmalate. alpha-Isopropylmalate <=> 2-Isopropylmaleate + H2O (R03968, EC 4.2.1.33). Catalysed by 3-isopropylmalate/(R)-2-methylmalate dehydratase large subunit: leuC (KO353_04495), leuC (KO353_07310); 3-isopropylmalate/(R)-2-methylmalate dehydratase small subunit: leuD (KO353_04490), leuD (KO353_07305). Then: (2R,3S)-3-Isopropylmalate <=> 2-Isopropylmaleate + H2O (R04001, EC 4.2.1.33). Catalysed by 3-isopropylmalate/(R)-2-methylmalate dehydratase large subunit: leuC; 3-isopropylmalate/(R)-2-methylmalate dehydratase small subunit: leuD.
(3) (2R,3S)-3-Isopropylmalate => 4-Methyl-2-oxopentanoate. (2R,3S)-3-Isopropylmalate + NAD+ <=> (2S)-2-Isopropyl-3-oxosuccinate + NADH + H+ (R04426, EC 1.1.1.85). Catalysed by 3-isopropylmalate dehydrogenase: leuB (KO353_04485). Then: 4-Methyl-2-oxopentanoate + CO2 <=> (2S)-2-Isopropyl-3-oxosuccinate (R01652). Non-enzymatic.

Reaction sequence 4 (genes listed for only part of it)
(1) Oxaloacetate + Acetyl-CoA => Citrate. Citrate + CoA <=> Acetyl-CoA + H2O + Oxaloacetate (R00351, EC 2.3.3.1, 2.3.3.5). Catalysed by citrate synthase: KO353_03440, KO353_11900.
(2) Citrate => Isocitrate. Reaction R01325 then R01900 or R01324. No gene is listed for this step.
(3) Isocitrate => 2-Oxoglutarate. Isocitrate + NADP+ <=> Oxalosuccinate + NADPH + H+ (R01899, EC 1.1.1.42). Catalysed by isocitrate dehydrogenase: KO353_05095. Then: Oxalosuccinate <=> 2-Oxoglutarate + CO2 (R00268, EC 1.1.1.42). Catalysed by isocitrate dehydrogenase: KO353_05095. Alternatively: Isocitrate + NADP+ <=> 2-Oxoglutarate + CO2 + NADPH + H+ (R00267, EC 1.1.1.42). Catalysed by isocitrate dehydrogenase: KO353_05095.

Reaction sequence 5 (genes listed for only part of it)
(1) Pyruvate => (R)-2-Methylmalate. Reaction R07399. No gene is listed for this step.
(2) (R)-2-Methylmalate => 2-Methylmaleate. (R)-2-Methylmalate <=> 2-Methylmaleate + H2O (R03896, EC 4.2.1.35). Catalysed by 3-isopropylmalate/(R)-2-methylmalate dehydratase large subunit: leuC; 3-isopropylmalate/(R)-2-methylmalate dehydratase small subunit: leuD.
(3) 2-Methylmaleate => D-erythro-3-Methylmalate. 2-Methylmaleate + H2O <=> D-erythro-3-Methylmalate (R03898, EC 4.2.1.35). Catalysed by 3-isopropylmalate/(R)-2-methylmalate dehydratase large subunit: leuC; 3-isopropylmalate/(R)-2-methylmalate dehydratase small subunit: leuD.
(4) D-erythro-3-Methylmalate => 2-Oxobutanoate. 2-Oxobutanoate + CO2 + NADH + H+ <=> D-erythro-3-Methylmalate + NAD+ (R00994, EC 1.1.1.85). Catalysed by 3-isopropylmalate dehydrogenase: leuB.

Further reactions
L-Aspartate => 4-Phospho-L-aspartate. ATP + L-Aspartate <=> ADP + 4-Phospho-L-aspartate (R00480, EC 2.7.2.4). Catalysed by aspartate kinase: KO353_04655.
4-Phospho-L-aspartate => L-Aspartate 4-semialdehyde. L-Aspartate 4-semialdehyde + Orthophosphate + NADP+ <=> 4-Phospho-L-aspartate + NADPH + H+ (R02291, EC 1.2.1.11). Catalysed by aspartate-semialdehyde dehydrogenase: KO353_06780.
Links 2-Oxoglutarate + L-Phenylalanine and L-Glutamate + Phenylpyruvate. L-Phenylalanine + 2-Oxoglutarate <=> Phenylpyruvate + L-Glutamate (R00694, EC 2.6.1.1). Catalysed by aspartate aminotransferase: KO353_11500, KO353_11505.
Links 2-Oxoglutarate + L-Tyrosine and L-Glutamate + 3-(4-Hydroxyphenyl)pyruvate. L-Tyrosine + 2-Oxoglutarate <=> 3-(4-Hydroxyphenyl)pyruvate + L-Glutamate (R00734, EC 2.6.1.1). Catalysed by aspartate aminotransferase: KO353_11500, KO353_11505.
2-Oxoglutarate => Succinyl-CoA. 2-Oxoglutarate + CoA + NAD+ <=> Succinyl-CoA + CO2 + NADH + H+ (R08549, EC 1.2.1.105). Catalysed by 2-oxoglutarate dehydrogenase E1 component: KO353_05755; dihydrolipoyl dehydrogenase: lpdA (KO353_00795), lpdA (KO353_08140); 2-oxoglutarate dehydrogenase E2 component (dihydrolipoamide succinyltransferase): odhB (KO353_05745).
2-Oxoadipate => Glutaryl-CoA. 2-Oxoadipate + CoA + NAD+ <=> Glutaryl-CoA + CO2 + NADH + H+ (R01933, EC 1.2.1.-). Catalysed by dihydrolipoyl dehydrogenase: lpdA; 2-oxoglutarate dehydrogenase E2 component (dihydrolipoamide succinyltransferase): odhB.
Pyruvate => Acetyl-CoA. Pyruvate + CoA + NAD+ <=> Acetyl-CoA + CO2 + NADH + H+ (R00209, EC 1.2.1.104). Catalysed by pyruvate dehydrogenase E1 component subunit alpha: pdhA (KO353_00780); pyruvate dehydrogenase E1 component subunit beta: KO353_00785; pyruvate dehydrogenase E1 component: KO353_15565; dihydrolipoyl dehydrogenase: lpdA; pyruvate dehydrogenase E2 component (dihydrolipoyllysine-residue acetyltransferase): KO353_00790.
3-Methyl-2-oxobutanoic acid => 2-Methylpropanoyl-CoA. 3-Methyl-2-oxobutanoic acid + CoA + NAD+ <=> 2-Methylpropanoyl-CoA + CO2 + NADH + H+ (R01210, EC 1.2.1.25). Catalysed by dihydrolipoyl dehydrogenase: lpdA.
2-Oxobutanoate <=> (S)-2-Aminobutanoate. (S)-2-Aminobutanoate + 2-Oxoglutarate <=> 2-Oxobutanoate + L-Glutamate (R10991, EC 2.6.1.42). Catalysed by branched-chain amino acid aminotransferase: KO353_06560.
(S)-3-Methyl-2-oxopentanoic acid => (S)-2-Methylbutanoyl-CoA. (S)-3-Methyl-2-oxopentanoic acid + CoA + NAD+ <=> (S)-2-Methylbutanoyl-CoA + CO2 + NADH + H+ (R03171, EC 1.2.1.25). Catalysed by dihydrolipoyl dehydrogenase: lpdA.
Oxaloacetate <=> L-Aspartate. L-Aspartate + 2-Oxoglutarate <=> Oxaloacetate + L-Glutamate (R00355, EC 2.6.1.1). Catalysed by aspartate aminotransferase: KO353_11500, KO353_11505.
alpha-Isopropylmalate => (2R,3S)-3-Isopropylmalate. (2R,3S)-3-Isopropylmalate <=> alpha-Isopropylmalate (R10170, EC 4.2.1.33). Catalysed by 3-isopropylmalate/(R)-2-methylmalate dehydratase large subunit: leuC; 3-isopropylmalate/(R)-2-methylmalate dehydratase small subunit: leuD.
(2R,3S)-3-Isopropylmalate => 4-Methyl-2-oxopentanoate. (2R,3S)-3-Isopropylmalate + NAD+ <=> 4-Methyl-2-oxopentanoate + CO2 + NADH + H+ (R10052, EC 1.1.1.85). Catalysed by 3-isopropylmalate dehydrogenase: leuB.
4-Methyl-2-oxopentanoate <=> L-Leucine. L-Leucine + 2-Oxoglutarate <=> 4-Methyl-2-oxopentanoate + L-Glutamate (R01090, EC 2.6.1.42). Catalysed by branched-chain amino acid aminotransferase: KO353_06560.
4-Methyl-2-oxopentanoate => 3-Methylbutanoyl-CoA. 4-Methyl-2-oxopentanoate + CoA + NAD+ <=> 3-Methylbutanoyl-CoA + CO2 + NADH + H+ (R01651, EC 1.2.1.25). Catalysed by dihydrolipoyl dehydrogenase: lpdA.
L-Alanine <=> Pyruvate. L-Alanine + Glyoxylate <=> Pyruvate + Glycine (R00369, EC 2.6.1.44). Catalysed by alanine-glyoxylate transaminase / serine-glyoxylate transaminase / serine-pyruvate transaminase: KO353_04030, KO353_08320.
2-(2'-Methylthio)ethylmalic acid <=> 3-(2'-Methylthio)ethylmalic acid (R08620, EC 4.2.1.170). Catalysed by 3-isopropylmalate/(R)-2-methylmalate dehydratase large subunit: leuC.
Links 2-Oxo-5-methylthiopentanoic acid and Homomethionine. 2-Oxo-5-methylthiopentanoic acid + L-Amino acid <=> Homomethionine + 2-Oxo acid (R08622, EC 2.6.1.-). Catalysed by branched-chain amino acid aminotransferase: KO353_06560.
2-(3'-Methylthio)propylmalic acid <=> 3-(3'-Methylthio)propylmalic acid (R08624, EC 4.2.1.170). Catalysed by 3-isopropylmalate/(R)-2-methylmalate dehydratase large subunit: leuC.
Links 2-Oxo-6-methylthiohexanoic acid and Dihomomethionine. 2-Oxo-6-methylthiohexanoic acid + L-Amino acid <=> Dihomomethionine + 2-Oxo acid (R08626, EC 2.6.1.-). Catalysed by branched-chain amino acid aminotransferase: KO353_06560.
2-(4'-Methylthio)butylmalic acid <=> 3-(4'-Methylthio)butylmalic acid (R08628, EC 4.2.1.170). Catalysed by 3-isopropylmalate/(R)-2-methylmalate dehydratase large subunit: leuC.
2-(5'-Methylthio)pentylmalic acid <=> 3-(5'-Methylthio)pentylmalic acid (R08634, EC 4.2.1.170). Catalysed by 3-isopropylmalate/(R)-2-methylmalate dehydratase large subunit: leuC.
2-(6'-Methylthio)hexylmalic acid <=> 3-(6'-Methylthio)hexylmalic acid (R08641, EC 4.2.1.170). Catalysed by 3-isopropylmalate/(R)-2-methylmalate dehydratase large subunit: leuC.
2-(7'-Methylthio)heptylmalic acid <=> 3-(7'-Methylthio)heptylmalic acid (R08645, EC 4.2.1.170). Catalysed by 3-isopropylmalate/(R)-2-methylmalate dehydratase large subunit: leuC.

Name of this pathway: 2-Oxocarboxylic acid metabolism - Elioraea tepida
KEGG pathway elio01210
Class: Pathway map

Modules complete in this genome
Valine/isoleucine biosynthesis, pyruvate => valine / 2-oxobutanoate => isoleucine (M00019)
Ornithine biosynthesis, glutamate => ornithine (M00028)
Citrate cycle, second carbon oxidation, 2-oxoglutarate => oxaloacetate (M00011)
Leucine biosynthesis, 2-oxoisovalerate => 2-oxoisocaproate (M00432)
Pyruvate oxidation, pyruvate => acetyl-CoA (M00307)
